Porphyrin and chlorophyll metabolism in Gardnerella vaginalis AMD
Subsystem of 682147.3 (emmamglass/bacterialvaginosis_interactions), a genome-scale metabolic model of Gardnerella vaginalis AMD. It holds 7 reactions and 8 genes.
The model file names no subsystems; reactions are grouped by the subsystem or pathway that their identifiers have in BiGG, VMH, KEGG or MetaCyc, so a group may be only a fragment of its pathway.
Gene identifiers with a prefix, such as fpra:CG447_11805, appear to be sequence matches in KEGG and can belong to other species.

reaction | equation | compartment | EC | gene rule | PMID
rxn07587_c: S-Adenosyl-L-Methionine:Cobalt-Precorrin-5B (C1)-Methyltransferase | S-Adenosyl-L-methionine + Cobalt-precorrin 5B <-> S-Adenosyl-homocysteine + Cobalt-precorrin 6 + H+ | cytosol | 2.1.1.195 | fpra:CG447_11805 or pth:PTH_0951 | -
rxn03540_c: adenosylcobyric acid synthase (glutamine-hydrolysing) | Adenosyl cobyrinate diamide + 4 H2O + 4 ATP + 4 L-Glutamine <-> Adenosylcobyric acid + 4 ADP + 4 Phosphate + 4 L-Glutamate + 4 H+ | cytosol | 6.3.5.10 | dho:Dia5BBH33_09520 | -
rxn38136_c: (S)-4-Amino-5-oxopentanoate 4,5-aminomutase | L-Glutamate1-semialdehyde <-> 5-Aminolevulinate | cytosol | 5.4.3.8 | ckp:ckrop_1905 | -
rxn32318_c: Coproporphyrinogen-Iii:S-Adenosyl-L-Methionine Oxidoreductase(Decarboxylating) | CoproporphyrinogenIII + 2 S-Adenosyl-L-methionine <-> ProtoporphyrinogenIX + 2 5'-Deoxyadenosine + 2 CO2 + 2 L-Methionine | cytosol | 1.3.98.3, 1.3.99.22 | dfo:Dform_00671 | -
rxn20627_c: Protoporphyrinogen Oxidase | 3 O2 + ProtoporphyrinogenIX <-> 3 H2O2 + Protoporphyrin | cytosol | 1.3.3.4 | - | -
rxn38539_c: Magnesium-protoporphyrin IX chelatase | Mg + Protoporphyrin + H2O + ATP <-> Mg-protoporphyrin IX + ADP + Phosphate + 3 H+ | cytosol | 6.6.1.1 | mka:MK0192 or phz:CHX26_14440 | -
rxn37661_c: Anaerobic Cobalt Chelatase | Co2+ + Sirohydrochlorin <-> Cobalt-precorrin 2 + 2 H+ | cytosol | 4.99.1.3 | kal:KALB_1452 | -